Glycerophospholipid metabolism in Actinobacillus pleuropneumoniae serovar 2 str S1536 (part 1 of 2)
Subsystem of AGORA2 Actinobacillus pleuropneumoniae serovar 2 str S1536, a genome-scale metabolic model of Actinobacillus pleuropneumoniae serovar 2 str S1536, version 2.01. It holds 139 reactions and 43 genes.

1. Alkyl Acylglycerol Phosphoethanolamine Transferase (AGLPET)
   1-alkyl 2-acylglycerol + CDP-ethanolamine(1-) + H+ → 1-alkyl 2-acylglycerol 3-phosphoethanolamine + CMP + H2O  (cytosol)
   Genes: mraY [WP_005595609.1] or APPSER2_RS10370

2. 14-methyl-hexa-decanoyl-ACP[acyl-carrier-protein] transferase (AIHPDCOATA), EC 2.3.1.180
   14-methyl-hexa-decanoyl-ACP + CoA ⇌ acyl carrier protein + fa12coa,Anteiso-C17:0 CoA Anteisoheptadecanoyl-CoA  (cytosol)
   Genes: APPSER2_RS10025 or WP_005602912.1
   MetaNetX MNXR53361

3. 2-methylbutanoyl-CoA[acyl-carrier-protein] transferase (2MBCOATA), EC 2.3.1.180
   2-methylbutanoyl-CoA(4-) + acyl carrier protein ⇌ 2-methylbutanoyl-ACP,2-methylbutyryl-ACP + CoA  (cytosol)
   Genes: APPSER2_RS10025 or WP_005602912.1
   MetaNetX MNXR53357

4. 12-methyl-tetra-decanoyl-ACP[acyl-carrier-protein] transferase (AIPDCOATA), EC 2.3.1.180
   12-methyl-tetra-decanoyl-ACP + CoA ⇌ acyl carrier protein + fa4coa,Anteiso-C15:0 CoA Anteisopentadecanoyl-CoA  (cytosol)
   Genes: WP_005602912.1 or APPSER2_RS10025
   MetaNetX MNXR53360

5. 2-methylpropionyl-CoA[acyl-carrier-protein] transferase (IBCOATA), EC 2.3.1.180
   acyl carrier protein + isobutyryl-CoA(4-) ⇌ 2-methylpropionyl-ACP,isobutyryl-ACP + CoA  (cytosol)
   Genes: APPSER2_RS10025 or WP_005602912.1
   MetaNetX MNXR53359

6. 14-methyl-pentadecanoyl-ACP[acyl-carrier-protein] transferase (IHDCOATA), EC 2.3.1.180
   14-methyl-pentadecanoyl-ACP + CoA ⇌ acyl carrier protein + fa6coa,Iso-C16:0 CoA Isohexadecanoyl-CoA  (cytosol)
   Genes: APPSER2_RS10025 or WP_005602912.1
   MetaNetX MNXR53365

7. 15-methyl-hexa-decanoyl-ACP[acyl-carrier-protein] transferase (IHPDCOATA), EC 2.3.1.180
   15-methyl-hexa-decanoyl-ACP + CoA ⇌ acyl carrier protein + fa11coa, Iso-C17:0 CoA Isoheptadecanoyl-CoA  (cytosol)
   Genes: WP_005602912.1 or APPSER2_RS10025
   MetaNetX MNXR53363

8. 13-methyl-tetra-decanoyl-ACP[acyl-carrier-protein] transferase (IPDCOATA), EC 2.3.1.180
   13-methyl-tetra-decanoyl-ACP + CoA ⇌ acyl carrier protein + fa3coa,Iso-C15:0 CoA Isopentadecanoyl-CoA  (cytosol)
   Genes: WP_005602912.1 or APPSER2_RS10025
   MetaNetX MNXR53362

9. 12-methyl-tridecanoyl-ACP[acyl-carrier-protein] transferase (ITDCOATA), EC 2.3.1.180
   12-methyl-tridecanoyl-ACP + CoA ⇌ acyl carrier protein + fa1coa,Iso-C14:0 CoA Isotetradecanoyl-CoA  (cytosol)
   Genes: WP_005602912.1 or APPSER2_RS10025
   MetaNetX MNXR53364

10. 3-methylbutanoyl-CoA[acyl-carrier-protein] transferase (IVCOATA), EC 2.3.1.180
   acyl carrier protein + Isovaleryl-CoA ⇌ 3-methylbutanoyl-ACP,isovaleryl-ACP + CoA  (cytosol)
   Genes: APPSER2_RS10025 or WP_005602912.1
   MetaNetX MNXR53358

11. hexadecanoyl-ACP[acyl-carrier-protein] transferase (PMTCOATA), EC 2.3.1.180
   CoA + Palmitoyl-ACP (n-C16:0ACP) ⇌ acyl carrier protein + Palmitoyl-CoA (n-C16:0CoA)  (cytosol)
   Genes: APPSER2_RS10025 or WP_005602912.1
   MetaNetX MNXR78083

12. stearyl-ACP[acyl-carrier-protein] transferase (STCOATA), EC 2.3.1.180
   CoA + Octadecanoyl-ACP (n-C18:0ACP) ⇌ acyl carrier protein + Stearoyl-CoA (n-C18:0CoA)  (cytosol)
   Genes: APPSER2_RS10025 or WP_005602912.1
   MetaNetX MNXR53368

13. tetradecanoyl-ACP[acyl-carrier-protein] transferase (TDCOATA), EC 2.3.1.180
   CoA + Myristoyl-ACP (n-C14:0ACP) ⇌ acyl carrier protein + Tetradecanoyl-CoA (n-C14:0CoA)  (cytosol)
   Genes: APPSER2_RS10025 or WP_005602912.1
   MetaNetX MNXR53366

14. myristoyl-1-acylglycerol-3-phosphate O-acyltransferase (ACOAAGPAT140), EC 2.3.1.51
   1-tetradecanoyl-sn-glycerol 3-phosphate + Tetradecanoyl-CoA (n-C14:0CoA) → CoA + 1,2-ditetradecanoyl-sn-glycerol 3-phosphate  (cytosol)
   Genes: WP_005602142.1 or APPSER2_RS07345
   MetaNetX MNXR94333

15. CDP-diacylglycerol synthetase (n-C14:0) (DASYN140), EC 2.7.7.41
   CTP + H+ + 1,2-ditetradecanoyl-sn-glycerol 3-phosphate → CDP-1,2-ditetradecanoylglycerol + Diphosphate  (cytosol)
   Genes: APPSER2_RS01970 or DRF63_RS02210 [WP_005596459.1]
   MetaNetX MNXR82152

16. Phosphatidylglycerol synthase (n-C14:0) (PGSA140), EC 2.7.8.5
   CDP-1,2-ditetradecanoylglycerol + Glycerol 3-phosphate → CMP + H+ + Phosphatidylglycerophosphate (ditetradecanoyl, n-C14:0)  (cytosol)
   Genes: pgsA [WP_005618995.1] or APPSER2_RS01245
   MetaNetX MNXR69693

17. phosphatidylglycerol phosphate phosphatase (n-C14:0) (PGPP140), EC 3.1.3.27
   H2O + Phosphatidylglycerophosphate (ditetradecanoyl, n-C14:0) → Phosphatidylglycerol (ditetradecanoyl, n-C14:0) + phosphate  (cytosol)
   Genes: (APPSER2_RS00895 or DRF63_RS01050 [WP_005595983.1]) or APPSER2_RS01990
   MetaNetX MNXR94243

18. Phosphatidylserine syntase (n-C14:0) (PSSA140), EC 2.7.8.8
   CDP-1,2-ditetradecanoylglycerol + L-serine → CMP + H+ + phosphatidylserine (ditetradecanoyl, n-C14:0)  (cytosol)
   Genes: APPSER2_RS00090
   MetaNetX MNXR69813

19. Phosphatidylserine decarboxylase (n-C14:0) (PSD140), EC 4.1.1.65
   H+ + phosphatidylserine (ditetradecanoyl, n-C14:0) → CO2 + phosphatidylethanolamine (ditetradecanoyl, n-C14:0)  (cytosol)
   Genes: APPSER2_RS06965
   MetaNetX MNXR69802

20. stearoyl-1-acylglycerol-3-phosphate O-acyltransferase (ACOAAGPAT180), EC 2.3.1.51
   1-octadecanoyl-sn-glycerol 3-phosphate + Stearoyl-CoA (n-C18:0CoA) → CoA + 1,2-dioctadecanoyl-sn-glycerol 3-phosphate  (cytosol)
   Genes: APPSER2_RS07345 or WP_005602142.1
   MetaNetX MNXR94334

21. CDP-diacylglycerol synthetase (n-C18:0) (DASYN180), EC 2.7.7.41
   CTP + H+ + 1,2-dioctadecanoyl-sn-glycerol 3-phosphate → CDP-1,2-dioctadecanoylglycerol + Diphosphate  (cytosol)
   Genes: APPSER2_RS01970 or DRF63_RS02210 [WP_005596459.1]
   MetaNetX MNXR82154

22. Phosphatidylglycerol synthase (n-C18:0) (PGSA180), EC 2.7.8.5
   CDP-1,2-dioctadecanoylglycerol + Glycerol 3-phosphate → CMP + H+ + Phosphatidylglycerophosphate (dioctadecanoyl, n-C18:0)  (cytosol)
   Genes: pgsA [WP_005618995.1] or APPSER2_RS01245
   MetaNetX MNXR69698

23. phosphatidylglycerol phosphate phosphatase (n-C18:0) (PGPP180), EC 3.1.3.27
   H2O + Phosphatidylglycerophosphate (dioctadecanoyl, n-C18:0) → Phosphatidylglycerol (dioctadecanoyl, n-C18:0) + phosphate  (cytosol)
   Genes: (APPSER2_RS00895 or DRF63_RS01050 [WP_005595983.1]) or APPSER2_RS01990
   MetaNetX MNXR69686

24. stearoyl-cardiolipin synthase (CLPNS180), EC 2.7.8.-
   2 Phosphatidylglycerol (dioctadecanoyl, n-C18:0) ⇌ cardiolipin (tetraoctadecanoyl, n-C18:0) + Glycerol  (cytosol)
   MetaNetX MNXR80555

25. anteisoheptadecanoyl-cardiolipin synthase (CLPNSAI17), EC 2.7.8.-
   2 Phosphatidylglycerol (14-methyl-hexadecanoyl, anteiso-C17) ⇌ cardiolipin (14-methyl-hexadecanoyl, anteiso-C17) + Glycerol  (cytosol)
   MetaNetX MNXR80557

26. isoheptadecanoyl-cardiolipin synthase (CLPNSI17), EC 2.7.8.-
   2 Phosphatidylglycerol (15-methyl-hexadecanoyl, iso-C17) ⇌ cardiolipin (15-methyl-hexadecanoyl, iso-C17) + Glycerol  (cytosol)
   MetaNetX MNXR80556

27. Phosphatidylserine syntase (n-C18:0) (PSSA180), EC 2.7.8.8
   CDP-1,2-dioctadecanoylglycerol + L-serine → CMP + H+ + phosphatidylserine (dioctadecanoyl, n-C18:0)  (cytosol)
   Genes: APPSER2_RS00090
   MetaNetX MNXR69817

28. Phosphatidylserine decarboxylase (n-C18:0) (PSD180), EC 4.1.1.65
   H+ + phosphatidylserine (dioctadecanoyl, n-C18:0) → CO2 + phosphatidylethanolamine (dioctadecanoyl, n-C18:0)  (cytosol)
   Genes: APPSER2_RS06965
   MetaNetX MNXR69806

29. palmitoyl-1-acylglycerol-3-phosphate O-acyltransferase (ACOAAGPAT160), EC 2.3.1.51
   1-hexadecanoyl-sn-glycerol 3-phosphate + Palmitoyl-CoA (n-C16:0CoA) → CoA + 1,2-dihexadecanoyl-sn-glycerol 3-phosphate  (cytosol)
   Genes: WP_005602142.1 or APPSER2_RS07345
   MetaNetX MNXR94332

30. CDP-diacylglycerol synthetase (n-C16:0) (DASYN160), EC 2.7.7.41
   CTP + H+ + 1,2-dihexadecanoyl-sn-glycerol 3-phosphate → CDP-1,2-dihexadecanoylglycerol + Diphosphate  (cytosol)
   Genes: APPSER2_RS01970 or DRF63_RS02210 [WP_005596459.1]
   MetaNetX MNXR82153

31. Phosphatidylglycerol synthase (n-C16:0) (PGSA160), EC 2.7.8.5
   CDP-1,2-dihexadecanoylglycerol + Glycerol 3-phosphate → CMP + H+ + Phosphatidylglycerophosphate (dihexadecanoyl, n-C16:0)  (cytosol)
   Genes: pgsA [WP_005618995.1] or APPSER2_RS01245
   MetaNetX MNXR69695

32. phosphatidylglycerol phosphate phosphatase (n-C16:0) (PGPP160), EC 3.1.3.27
   H2O + Phosphatidylglycerophosphate (dihexadecanoyl, n-C16:0) → Phosphatidylglycerol (dihexadecanoyl, n-C16:0) + phosphate  (cytosol)
   Genes: (DRF63_RS01050 [WP_005595983.1] or APPSER2_RS00895) or APPSER2_RS01990
   MetaNetX MNXR69683

33. Phosphatidylserine syntase (n-C16:0) (PSSA160), EC 2.7.8.8
   CDP-1,2-dihexadecanoylglycerol + L-serine → CMP + H+ + phosphatidylserine (dihexadecanoyl, n-C16:0)  (cytosol)
   Genes: APPSER2_RS00090
   MetaNetX MNXR69815

34. Phosphatidylserine decarboxylase (n-C16:0) (PSD160), EC 4.1.1.65
   H+ + phosphatidylserine (dihexadecanoyl, n-C16:0) → CO2 + phosphatidylethanolamine (dihexadecanoyl, n-C16:0)  (cytosol)
   Genes: APPSER2_RS06965
   MetaNetX MNXR69804

35. isotetradecanoyl-1-acylglycerol-3-phosphate O-acyltransferase (ACOAAGPATI14), EC 2.3.1.51
   1-isotetradecanoyl-sn-glycerol 3-phosphate (12-methyl-tridecanoyl, iso-C14) + fa1coa,Iso-C14:0 CoA Isotetradecanoyl-CoA → CoA + H+ + 1,2-diisotetradecanoyl-sn-glycerol 3-phosphate (12-methyl-tridecanoyl, iso-C14)  (cytosol)
   Genes: APPSER2_RS07345 or WP_005602142.1
   MetaNetX MNXR28673

36. isotetradecanoyl-phosphatidate cytidylyltransferase (DASYNI14), EC 2.7.7.41
   CTP + H+ + 1,2-diisotetradecanoyl-sn-glycerol 3-phosphate (12-methyl-tridecanoyl, iso-C14) → CDP-1,2-diisotetradecanoylglycerol (12-methyl-tridecanoyl, iso-C14) + Diphosphate  (cytosol)
   Genes: APPSER2_RS01970 or DRF63_RS02210 [WP_005596459.1]
   MetaNetX MNXR80503

37. isotetradecanoyl-CDPdiacylglycerolsn-glycerol-3-phosphate 3-phosphatidyltransferase (PGSAI14), EC 2.7.8.5
   CDP-1,2-diisotetradecanoylglycerol (12-methyl-tridecanoyl, iso-C14) + Glycerol 3-phosphate → CMP + H+ + Phosphatidylglycerophosphate (12-methyltridecanoyl, iso-C14)  (cytosol)
   Genes: APPSER2_RS01245 or pgsA [WP_005618995.1]
   MetaNetX MNXR28718

38. isotetradecanoyl-Phosphatidylglycerophosphate phosphohydrolase (PGPPI14), EC 3.1.3.27
   H2O + Phosphatidylglycerophosphate (12-methyltridecanoyl, iso-C14) → Phosphatidylglycerol (12-methyltridecanoyl, iso-C14) + phosphate  (cytosol)
   Genes: (APPSER2_RS00895 or DRF63_RS01050 [WP_005595983.1]) or APPSER2_RS01990
   MetaNetX MNXR28724

39. isotetradecanoyl-CDPdiacylglycerol-serine O-phosphatidyltransferase (PSSAI14), EC 2.7.8.8
   CDP-1,2-diisotetradecanoylglycerol (12-methyl-tridecanoyl, iso-C14) + L-serine → CMP + H+ + Phosphatidylserine (12-methyl-tridecanoyl, iso-C14)  (cytosol)
   Genes: APPSER2_RS00090
   MetaNetX MNXR28685

40. isotetradecanoyl-phosphatidylserine decarboxylase (PSDI14), EC 4.1.1.65
   H+ + Phosphatidylserine (12-methyl-tridecanoyl, iso-C14) → CO2 + Phosphatidylethanolamine (12-methyl-tridecanoyl, iso-C14)  (cytosol)
   Genes: APPSER2_RS06965
   MetaNetX MNXR28691

41. isotetradecanoyl-glycerol-3-phosphate O-acyltransferase (G3PATI14), EC 2.3.1.15
   Glycerol 3-phosphate + H+ + fa1coa,Iso-C14:0 CoA Isotetradecanoyl-CoA → 1-isotetradecanoyl-sn-glycerol 3-phosphate (12-methyl-tridecanoyl, iso-C14) + CoA  (cytosol)
   Genes: (WP_005601933.1 or APPSER2_RS05370) or (APPSER2_RS06820 and APPSER2_RS06575)
   MetaNetX MNXR28664

42. isopentadecanoyl-1-acylglycerol-3-phosphate O-acyltransferase (ACOAAGPATI15), EC 2.3.1.51
   1-isopentadecanoyl-sn-glycerol 3-phosphate (13-methyl-tetradecanoyl, iso-C15) + fa3coa,Iso-C15:0 CoA Isopentadecanoyl-CoA → CoA + H+ + 1,2-diisopentadecanoyl-sn-glycerol 3-phosphate (13-methyl-tetradecanoyl, iso-C15)  (cytosol)
   Genes: APPSER2_RS07345 or WP_005602142.1
   MetaNetX MNXR28674

43. isopentadecanoyl-phosphatidate cytidylyltransferase (DASYNI15), EC 2.7.7.41
   CTP + H+ + 1,2-diisopentadecanoyl-sn-glycerol 3-phosphate (13-methyl-tetradecanoyl, iso-C15) → CDP-1,2-diisopentadecanoylglycerol (13-methyl-tetradecanoyl, iso-C15) + Diphosphate  (cytosol)
   Genes: APPSER2_RS01970 or DRF63_RS02210 [WP_005596459.1]
   MetaNetX MNXR80504

44. isopentadecanoyl-CDPdiacylglycerolsn-glycerol-3-phosphate 3-phosphatidyltransferase (PGSAI15), EC 2.7.8.5
   CDP-1,2-diisopentadecanoylglycerol (13-methyl-tetradecanoyl, iso-C15) + Glycerol 3-phosphate → CMP + H+ + Phosphatidylglycerophosphate (13-methyltetradecanoyl, iso-C15)  (cytosol)
   Genes: APPSER2_RS01245 or pgsA [WP_005618995.1]
   MetaNetX MNXR28719

45. isopentadecanoyl-Phosphatidylglycerophosphate phosphohydrolase (PGPPI15), EC 3.1.3.27
   H2O + Phosphatidylglycerophosphate (13-methyltetradecanoyl, iso-C15) → Phosphatidylglycerol (13-methyltetradecanoyl, iso-C15) + phosphate  (cytosol)
   Genes: (APPSER2_RS00895 or DRF63_RS01050 [WP_005595983.1]) or APPSER2_RS01990
   MetaNetX MNXR28725

46. isopentadecanoyl-CDPdiacylglycerol-serine O-phosphatidyltransferase (PSSAI15), EC 2.7.8.8
   CDP-1,2-diisopentadecanoylglycerol (13-methyl-tetradecanoyl, iso-C15) + L-serine → CMP + H+ + Phosphatidylserine (13-methyl-tetradecanoyl, iso-C15)  (cytosol)
   Genes: APPSER2_RS00090
   MetaNetX MNXR28686

47. isopentadecanoyl-phosphatidylserine decarboxylase (PSDI15), EC 4.1.1.65
   H+ + Phosphatidylserine (13-methyl-tetradecanoyl, iso-C15) → CO2 + Phosphatidylethanolamine (13-methyl-tetradecanoyl, iso-C15)  (cytosol)
   Genes: APPSER2_RS06965
   MetaNetX MNXR28692

48. isopentadecanoyl-glycerol-3-phosphate O-acyltransferase (G3PATI15), EC 2.3.1.15
   Glycerol 3-phosphate + H+ + fa3coa,Iso-C15:0 CoA Isopentadecanoyl-CoA → 1-isopentadecanoyl-sn-glycerol 3-phosphate (13-methyl-tetradecanoyl, iso-C15) + CoA  (cytosol)
   Genes: (WP_005601933.1 or APPSER2_RS05370) or (APPSER2_RS06820 and APPSER2_RS06575)
   MetaNetX MNXR28665

49. isoheptadecanoyl-1-acylglycerol-3-phosphate O-acyltransferase (ACOAAGPATI17), EC 2.3.1.51
   1-isoheptadecanoyl-sn-glycerol 3-phosphate (15-methyl-hexadecanoyl, iso-C17) + fa11coa, Iso-C17:0 CoA Isoheptadecanoyl-CoA → CoA + 1,2-diisoheptadecanoyl-sn-glycerol 3-phosphate (15-methyl-hexadecanoyl, iso-C17)  (cytosol)
   Genes: APPSER2_RS07345 or WP_005602142.1
   MetaNetX MNXR28672

50. isoheptadecanoyl-phosphatidate cytidylyltransferase (DASYNI17), EC 2.7.7.41
   CTP + H+ + 1,2-diisoheptadecanoyl-sn-glycerol 3-phosphate (15-methyl-hexadecanoyl, iso-C17) → CDP-1,2-diisoheptadecanoylglycerol (15-methyl-hexadecanoyl, iso-C17) + Diphosphate  (cytosol)
   Genes: APPSER2_RS01970 or DRF63_RS02210 [WP_005596459.1]
   MetaNetX MNXR80501

51. isoheptadecanoyl-CDPdiacylglycerolsn-glycerol-3-phosphate 3-phosphatidyltransferase (PGSAI17), EC 2.7.8.5
   CDP-1,2-diisoheptadecanoylglycerol (15-methyl-hexadecanoyl, iso-C17) + Glycerol 3-phosphate → CMP + H+ + Phosphatidylglycerophosphate (15-methyl-hexadecanoyl, iso-C17)  (cytosol)
   Genes: pgsA [WP_005618995.1] or APPSER2_RS01245
   MetaNetX MNXR28716

52. isoheptadecanoyl-Phosphatidylglycerophosphate phosphohydrolase (PGPPI17), EC 3.1.3.27
   H2O + Phosphatidylglycerophosphate (15-methyl-hexadecanoyl, iso-C17) → Phosphatidylglycerol (15-methyl-hexadecanoyl, iso-C17) + phosphate  (cytosol)
   Genes: (DRF63_RS01050 [WP_005595983.1] or APPSER2_RS00895) or APPSER2_RS01990
   MetaNetX MNXR28722

53. isoheptadecanoyl-CDPdiacylglycerol-serine O-phosphatidyltransferase (PSSAI17), EC 2.7.8.8
   CDP-1,2-diisoheptadecanoylglycerol (15-methyl-hexadecanoyl, iso-C17) + L-serine → CMP + H+ + Phosphatidylserine (15-methyl-hexadecanoyl, iso-C17)  (cytosol)
   Genes: APPSER2_RS00090
   MetaNetX MNXR28683

54. isoheptadecanoyl-phosphatidylserine decarboxylase (PSDI17), EC 4.1.1.65
   H+ + Phosphatidylserine (15-methyl-hexadecanoyl, iso-C17) → CO2 + Phosphatidylethanolamine (15-methyl-hexadecanoyl, iso-C17)  (cytosol)
   Genes: APPSER2_RS06965
   MetaNetX MNXR28689

55. isoheptadecanoyl-glycerol-3-phosphate O-acyltransferase (G3PATI17), EC 2.3.1.15
   Glycerol 3-phosphate + fa11coa, Iso-C17:0 CoA Isoheptadecanoyl-CoA → 1-isoheptadecanoyl-sn-glycerol 3-phosphate (15-methyl-hexadecanoyl, iso-C17) + CoA  (cytosol)
   Genes: (WP_005601933.1 or APPSER2_RS05370) or (APPSER2_RS06820 and APPSER2_RS06575)
   MetaNetX MNXR28662

56. isohexadecanoyl-1-acylglycerol-3-phosphate O-acyltransferase (ACOAAGPATI16), EC 2.3.1.51
   1-isohexadecanoyl-sn-glycerol 3-phosphate (14-methyl-pentadecanoyl, iso-C16) + fa6coa,Iso-C16:0 CoA Isohexadecanoyl-CoA → CoA + H+ + 1,2-diisohexadecanoyl-sn-glycerol 3-phosphate (14-methyl-pentadecanoyl, iso-C16)  (cytosol)
   Genes: APPSER2_RS07345 or WP_005602142.1
   MetaNetX MNXR28676

57. isohexadecanoyl-phosphatidate cytidylyltransferase (DASYNI16), EC 2.7.7.41
   CTP + H+ + 1,2-diisohexadecanoyl-sn-glycerol 3-phosphate (14-methyl-pentadecanoyl, iso-C16) → CDP-1,2-diisohexadecanoylglycerol (14-methyl-pentadecanoyl, iso-C16) + Diphosphate  (cytosol)
   Genes: APPSER2_RS01970 or DRF63_RS02210 [WP_005596459.1]
   MetaNetX MNXR80506

58. isohexadecanoyl-CDPdiacylglycerolsn-glycerol-3-phosphate 3-phosphatidyltransferase (PGSAI16), EC 2.7.8.5
   CDP-1,2-diisohexadecanoylglycerol (14-methyl-pentadecanoyl, iso-C16) + Glycerol 3-phosphate → CMP + H+ + Phosphatidylglycerophosphate (14-methylpentadecanoyl, iso-C16)  (cytosol)
   Genes: APPSER2_RS01245 or pgsA [WP_005618995.1]
   MetaNetX MNXR28721

59. isohexadecanoyl-Phosphatidylglycerophosphate phosphohydrolase (PGPPI16), EC 3.1.3.27
   H2O + Phosphatidylglycerophosphate (14-methylpentadecanoyl, iso-C16) → Phosphatidylglycerol (14-methylpentadecanoyl, iso-C16) + phosphate  (cytosol)
   Genes: (DRF63_RS01050 [WP_005595983.1] or APPSER2_RS00895) or APPSER2_RS01990
   MetaNetX MNXR28727

60. isohexadecanoyl-CDPdiacylglycerol-serine O-phosphatidyltransferase (PSSAI16), EC 2.7.8.8
   CDP-1,2-diisohexadecanoylglycerol (14-methyl-pentadecanoyl, iso-C16) + L-serine → CMP + H+ + Phosphatidylserine (14-methyl-pentadecanoyl, iso-C16)  (cytosol)
   Genes: APPSER2_RS00090
   MetaNetX MNXR28688

61. isohexadecanoyl-phosphatidylserine decarboxylase (PSDI16), EC 4.1.1.65
   H+ + Phosphatidylserine (14-methyl-pentadecanoyl, iso-C16) → CO2 + Phosphatidylethanolamine (14-methyl-pentadecanoyl, iso-C16)  (cytosol)
   Genes: APPSER2_RS06965
   MetaNetX MNXR28694

62. isohexadecanoyl-glycerol-3-phosphate O-acyltransferase (G3PATI16), EC 2.3.1.15
   Glycerol 3-phosphate + H+ + fa6coa,Iso-C16:0 CoA Isohexadecanoyl-CoA → 1-isohexadecanoyl-sn-glycerol 3-phosphate (14-methyl-pentadecanoyl, iso-C16) + CoA  (cytosol)
   Genes: (APPSER2_RS05370 or WP_005601933.1) or (APPSER2_RS06820 and APPSER2_RS06575)
   MetaNetX MNXR28667

63. anteisopentadecanoyl-1-acylglycerol-3-phosphate O-acyltransferase (ACOAAGPATAI15), EC 2.3.1.51
   1-anteisopentadecanoyl-sn-glycerol 3-phosphate (12-methyl-tetradecanoyl, anteiso-C15) + fa4coa,Anteiso-C15:0 CoA Anteisopentadecanoyl-CoA → CoA + H+ + 1,2-dianteisopentadecanoyl-sn-glycerol 3-phosphate (12-methyl-tetradecanoyl, anteiso-C15)  (cytosol)
   Genes: APPSER2_RS07345 or WP_005602142.1
   MetaNetX MNXR28675

64. anteisopentadecanoyl-phosphatidate cytidylyltransferase (DASYNAI15), EC 2.7.7.41
   CTP + H+ + 1,2-dianteisopentadecanoyl-sn-glycerol 3-phosphate (12-methyl-tetradecanoyl, anteiso-C15) → CDP-1,2-dianteisopentadecanoylglycerol (12-methyl-tetradecanoyl, anteiso-C15) + Diphosphate  (cytosol)
   Genes: DRF63_RS02210 [WP_005596459.1] or APPSER2_RS01970
   MetaNetX MNXR80505

65. anteisopentadecanoyl-CDPdiacylglycerolsn-glycerol-3-phosphate 3-phosphatidyltransferase (PGSAAI15), EC 2.7.8.5
   CDP-1,2-dianteisopentadecanoylglycerol (12-methyl-tetradecanoyl, anteiso-C15) + Glycerol 3-phosphate → CMP + H+ + Phosphatidylglycerophosphate (12-methyl-tetradecanoyl, anteiso-C15)  (cytosol)
   Genes: APPSER2_RS01245 or pgsA [WP_005618995.1]
   MetaNetX MNXR28720

66. anteisopentadecanoyl-Phosphatidylglycerophosphate phosphohydrolase (PGPPAI15), EC 3.1.3.27
   H2O + Phosphatidylglycerophosphate (12-methyl-tetradecanoyl, anteiso-C15) → Phosphatidylglycerol (12-methyl-tetradecanoyl, anteiso-C15) + phosphate  (cytosol)
   Genes: (APPSER2_RS00895 or DRF63_RS01050 [WP_005595983.1]) or APPSER2_RS01990
   MetaNetX MNXR28726

67. anteisopentadecanoyl-CDPdiacylglycerol-serine O-phosphatidyltransferase (PSSAAI15), EC 2.7.8.8
   CDP-1,2-dianteisopentadecanoylglycerol (12-methyl-tetradecanoyl, anteiso-C15) + L-serine → CMP + H+ + Phosphatidylserine (12-methyl-tetradecanoyl, anteiso-C15)  (cytosol)
   Genes: APPSER2_RS00090
   MetaNetX MNXR28687

68. anteisopentadecanoyl-phosphatidylserine decarboxylase (PSDAI15), EC 4.1.1.65
   H+ + Phosphatidylserine (12-methyl-tetradecanoyl, anteiso-C15) → CO2 + Phosphatidylethanolamine (12-methyl-tetradecanoyl, anteiso-C15)  (cytosol)
   Genes: APPSER2_RS06965
   MetaNetX MNXR28693